# Cardiolipin Biosynthesis CL(a-13:0/a-13:0/i-12:0/i-13:0)[rac] (SMP0588877)

Organism: Rattus norvegicus
Category: Metabolite Pathway / Metabolic
Propagated by homology from SMP0356271

## Summary
Cardiolipin (CL) is an important component of the inner mitochondrial membrane where it constitutes about 20% of the total lipid composition. It is essential for the optimal function of numerous enzymes that are involved in mitochondrial energy metabolism (Wikipedia). Cardiolipin biosynthesis occurs mainly in the mitochondria, but there also exists an alternative synthesis route for CDP-diacylglycerol that takes place in the endoplasmic reticulum. This second route may supplement this pathway. All membrane-localized enzymes are coloured dark green in the image. First, dihydroxyacetone phosphate (or glycerone phosphate) from glycolysis is used by the cytosolic enzyme glycerol-3-phosphate dehydrogenase [NAD(+)] to synthesize sn-glycerol 3-phosphate. Second, the mitochondrial outer membrane enzyme glycerol-3-phosphate acyltransferase esterifies an acyl-group to the sn-1 position of sn-glycerol 3-phosphate to form 1-acyl-sn-glycerol 3-phosphate (lysophosphatidic acid or LPA). Third, the enzyme 1-acyl-sn-glycerol-3-phosphate acyltransferase converts LPA into phosphatidic acid (PA or 1,2-diacyl-sn-glycerol 3-phosphate) by esterifying an acyl-group to the sn-2 position of the glycerol backbone. PA is then transferred to the inner mitochondrial membrane to continue cardiolipin synthesis. Fourth, magnesium-dependent phosphatidate cytidylyltransferase catalyzes the conversion of PA into CDP-diacylglycerol. Fifth, CDP-diacylglycerol--glycerol-3-phosphate 3-phosphatidyltransferase synthesizes phosphatidylglycerophosphate (PGP). Sixth, phosphatidylglycerophosphatase and protein-tyrosine phosphatase dephosphorylates PGP to form phosphatidylglycerol (PG). Last, cardiolipin synthase catalyzes the synthesis of cardiolipin by transferring a phosphatidyl group from a second CDP-diacylglycerol to PG. It requires a divalent metal cation cofactor.

## References
PMID 15057822, PMID 22673903, PMID 15489334, PMID 15632090